# ABC transporters - Francisella tularensis subsp. holarctica FSC200
KEGG pathway fti02010
Organism: Francisella tularensis subsp. holarctica FSC200 (Prokaryotes > Bacteria > other Gammaproteobacteria > Francisella)
Derived from the reference map by orthology, which does not show that the pathway is active here.
Class: Environmental Information Processing > Membrane transport

[Interactions and regulation (reference wiring, genes placed by orthology)]
* Lipoprotein is linked to the complex of lolD + lolC (relation type not given).
* Putrescine is linked to the complex of potI + potG + potF + potH (relation type not given).
* Lipopolysaccharide is linked to the complex of yhbG + FTS_1447 [lptG] + FTS_1446 [lptF] (relation type not given).
* D-Methionine is linked to the complex of metN + metlQ (relation type not given).
* Oligopeptide is linked to oppD (relation type not given).
* Phospholipid is linked to the complex of FTS_0518 [mlaF]/FTS_0697 [mlaF] + ttg2B/FTS_0698 [mlaE] + ttg2 + FTS_0516 [mlaD]/FTS_0696 [mlaD] + FTS_0514 [mlaB] (relation type not given).

[Genes]
* potF (FTS_1541): ATP-binding cassette putrescine uptake system, periplasmic protein [K11073]
* potI (FTS_0680): ATP-binding cassette putrescine uptake system, membrane protein, subunit I [K11074]
* potH (FTS_0681): ATP-binding cassette putrescine uptake system, membrane protein, subunit H [K11075]
* potG (FTS_0682): ATP-binding cassette putrescine uptake system, ATP-binding protein [K11076; EC 7.6.2.16]
* ttg2 (FTS_0515): membrane protein of unknown function [K07323]
* FTS_0516: hypothetical protein [K02067]
* FTS_0696: hypothetical protein [K02067]
* ttg2B (FTS_0517): ABC-type transport system permease protein [K02066]
* FTS_0698: ABC transporter membrane protein [K02066]
* FTS_0514: hypothetical protein [K07122]
* FTS_0518: ABC transporter ATP-binding protein [K02065]
* FTS_0697: ABC transporter ATP-binding protein [K02065]
* metlQ (FTS_0827): methionine uptake transporter (MUT) family protein, membrane and periplasmic protein [K02072, K02073]
* metN (FTS_0828): methionine uptake transporter (MUT) family protein [K02071]
* oppD (FTS_1610): peptide/opine/nickel uptake transporter (PepT) family protein [K15583]
* lolC (FTS_0476): ABC transporter, involved in lipoprotein release, permease component [K09808]
* lolD (FTS_0477): ABC transporter, ATPase component [K09810; EC 7.6.2.-]
* FTS_1446: membrane protein of unknown function [K07091]
* FTS_1447: membrane protein of unknown function [K11720]
* yhbG (FTS_1039): ABC transporter, ATP-binding protein [K06861; EC 7.5.2.5]
* msbA (FTS_1627): lipid exporter (LipidE) family protein [K11085; EC 7.5.2.6]
* cydC (FTS_1464): cysteine/glutathione ABC transporter membrane/ATP-binding component [K16012]
* cydD (FTS_1463): cysteine/glutathione ABC transporter membrane/ATP-binding component [K16013]
